213.62 (emmamglass/Bacterial_Pathogens_GENRE_Database): Fructose and mannose metabolism
Organism: Helicobacter cinaedi
7 reactions and 10 genes.
The model file names no subsystems; reactions are grouped by the subsystem or pathway that their identifiers have in BiGG, VMH, KEGG or MetaCyc, so a group may be only a fragment of its pathway.
Identifiers like hcp:HCN_1807 are KEGG genes, often of other species, which seem to stand in for this genome's matching genes.

- D-Mannose1-phosphate + GTP => PPi + GDP-mannose in the cytosol. Mannose-1-Phosphate Guanylyltransferase (EC 2.7.7.13), encoded by hcp:HCN_1807 or ful:C4N20_04100 or nox:C5F49_02955.
- GDP-mannose => GDP-4-dehydro-D-rhamnose + H2O in the cytosol. GDP-D-mannose 4,6-dehydratase (EC 4.2.1.47), encoded by hcp:HCN_0694.
- NADPH + H+ + GDP-4-dehydro-D-rhamnose <=> GDP-L-fucose + NADP in the cytosol. GDP-L-fucose synthase (EC 1.1.1.271), encoded by hcp:HCN_0686.
- D-Mannose1-phosphate <=> D-mannose-6-phosphate in the cytosol. D-Mannose 6-phosphate 1,6-phosphomutase (EC 5.4.2.8), encoded by hcb:HCBAA847_0326.
- L-Fuculose1-phosphate <=> L-Lactaldehyde + Glycerone-phosphate in the cytosol. L-Fuculose-1-Phosphate Lactaldehyde-Lyase (EC 4.1.2.17), encoded by hcp:HCN_1794.
- D-fructose-1-phosphate <=> D-Glyceraldehyde + Glycerone-phosphate in the cytosol. D-Fructose 1-phosphate D-glyceraldehyde-3-phosphate-lyase (EC 4.1.2.13), encoded by hcp:HCN_1226.
- D-Allose 6-phosphate <=> Allulose 6-phosphate in the cytosol. D-Allose-6-Phosphate Aldose-Ketose-Isomerase (EC 5.3.1.-), encoded by pcay:FRD00_24375 or hcp:HCN_1240.

Genes: hcp:HCN_0694, hcp:HCN_1807, ful:C4N20_04100, nox:C5F49_02955, hcb:HCBAA847_0326, hcp:HCN_1794, hcp:HCN_0686, pcay:FRD00_24375, hcp:HCN_1240, hcp:HCN_1226